agita_genomic (mishakula-group/Dechloromonas_agitata_GSM): ppGpp biosynthesis
Organism: an organism or community that the file does not name
16 reactions and 6 genes.

reaction | equation | compartment | EC | gene rule | PMID
ATP:2'-deoxy-5-hydroxymethylcytidine-5'-diphosphate phosphotransferase | ATP-c0 + 2'-Deoxy-5-hydroxymethylcytidine-5'-diphosphate ⇌ ADP-c0 + 2'-Deoxy-5-hydroxymethylcytidine-5'-triphosphate | cytosol | 2.7.4.6 | NZ_KI912532_1_2132336_2132755 | -
ATP:UDP phosphotransferase | ATP-c0 + UDP-c0 ⇌ ADP-c0 + UTP-c0 | cytosol | 2.7.4.6 | NZ_KI912532_1_2132336_2132755 | -
ATP:GDP phosphotransferase | ATP-c0 + GDP-c0 ⇌ ADP-c0 + GTP-c0 | cytosol | 2.7.4.6 | NZ_KI912532_1_2132336_2132755 | -
ATP:nucleoside-diphosphate phosphotransferase | ATP-c0 + NDP ⇌ ADP-c0 + NTP | cytosol | 2.7.4.6 | NZ_KI912532_1_2132336_2132755 | -
ATP:CDP phosphotransferase | ATP-c0 + CDP-c0 ⇌ ADP-c0 + CTP-c0 | cytosol | 2.7.4.6 | NZ_KI912532_1_2132336_2132755 | -
ATP:IDP phosphotransferase | ATP-c0 + IDP-c0 ⇌ ADP-c0 + ITP-c0 | cytosol | 2.7.4.6 | NZ_KI912532_1_2132336_2132755 | -
ATP:dADP phosphotransferase | ATP-c0 + dADP-c0 ⇌ ADP-c0 + dATP-c0 | cytosol | 2.7.4.6 | NZ_KI912532_1_2132336_2132755 | -
ATP:dGDP phosphotransferase | ATP-c0 + dGDP-c0 ⇌ ADP-c0 + dGTP-c0 | cytosol | 2.7.4.6 | NZ_KI912532_1_2132336_2132755 | -
ATP:dTDP phosphotransferase | ATP-c0 + dTDP-c0 ⇌ ADP-c0 + TTP-c0 | cytosol | 2.7.4.6 | NZ_KI912532_1_2132336_2132755 | -
ATP:dCDP phosphotransferase | ATP-c0 + dCDP-c0 ⇌ ADP-c0 + dCTP-c0 | cytosol | 2.7.4.6 | NZ_KI912532_1_2132336_2132755 | -
ATP:dUDP phosphotransferase | ATP-c0 + dUDP-c0 ⇌ ADP-c0 + dUTP-c0 | cytosol | 2.7.4.6 | NZ_KI912532_1_2132336_2132755 | -
ATP:dIDP phosphotransferase | ATP-c0 + dIDP-c0 ⇌ ADP-c0 + dITP-c0 | cytosol | 2.7.4.6 | NZ_KI912532_1_2132336_2132755 | -
ATP:GTP 3'-diphosphotransferase | ATP-c0 + GTP-c0 → 2 H+-c0 + AMP-c0 + Guanosine 5'-triphosphate,3'-diphosphate-c0 | cytosol | 2.7.6.5 | NZ_KI912532_1_1264594_1266519 or NZ_KI912532_1_3060592_3058556 | -
guanosine 3'-diphosphate 5'-triphosphate 5'-phosphohydrolase | H2O-c0 + Guanosine 5'-triphosphate,3'-diphosphate-c0 → Phosphate-c0 + H+-c0 + Guanosine 3',5'-bis(diphosphate)-c0 | cytosol | 3.6.1.40 | NZ_KI912532_1_2383182_2383916 or NZ_KI912532_1_3361296_3359881 | -
guanosine-3',5'-bis(diphosphate) 3'-diphosphohydrolase | H2O-c0 + Guanosine 3',5'-bis(diphosphate)-c0 → PPi-c0 + GDP-c0 | cytosol | 3.1.7.2 | NZ_KI912532_1_3060670_3058556 | -
GDPPYPHOSKIN-RXN.c | ATP-c0 + GDP-c0 → 2 H+-c0 + AMP-c0 + Guanosine 3',5'-bis(diphosphate)-c0 | cytosol | 2.7.6.5 | NZ_KI912532_1_1264594_1266519 or NZ_KI912532_1_3060592_3058556 | -

Genes: NZ_KI912532_1_2132336_2132755, NZ_KI912532_1_3060670_3058556, NZ_KI912532_1_1264594_1266519, NZ_KI912532_1_3060592_3058556, NZ_KI912532_1_2383182_2383916, NZ_KI912532_1_3361296_3359881